. (ModelSEED/MicrobiomeNotebooks): Propanoate metabolism
Organism: Clostridiales bacterium
6 reactions and 17 genes.
The model file names no subsystems; reactions are grouped by the subsystem or pathway that their identifiers have in BiGG, VMH, KEGG or MetaCyc, so a group may be only a fragment of its pathway.

1. (S)-methylmalonyl-CoA carboxy-lyase (propanoyl-CoA-forming) (rxn00672_c0), EC 4.1.1.41, 4.1.1.94, 7.2.4.3
   H+ + D-methylmalonyl-CoA → CO2 + Propionyl-CoA  (cytosol)
   Genes: JCPJNN_04250 and (JCPJNN_04245 or JCPJNN_04265)

2. propanoyl-CoA:phosphate propanoyltransferase (rxn00670_c0), EC 2.3.1.-, 2.3.1.222, 2.3.1.8
   Phosphate + Propionyl-CoA ⇌ CoA + Propionyl phosphate  (cytosol)
   Genes: JCPJNN_25815 or JCPJNN_08825 or JCPJNN_25330

3. glycerone-phosphate phosphate-lyase (methylglyoxal-forming) (rxn00748_c0), EC 4.2.3.3
   Glycerone-phosphate → Phosphate + 2-Oxopropanal  (cytosol)
   Genes: JCPJNN_16075 or JCPJNN_26755

4. aldose reductase (methylglyoxal) (rxn01832_c0), EC 1.1.1.-
   NADPH + H+ + 2-Oxopropanal ⇌ NADP + Acetol  (cytosol)
   Genes: JCPJNN_16720

5. Propane-1,3-diol:NAD+ 1-oxidoreductase (rxn01710_c0), EC 1.1.1.1, 1.1.1.202
   NADH + H+ + Propanal ⇌ NAD + Optal  (cytosol)
   Genes: JCPJNN_06325 or JCPJNN_08285 or JCPJNN_08880 or JCPJNN_08885 or JCPJNN_10035 or JCPJNN_14400 or JCPJNN_23580

6. 2-oxobutanoate:ferredoxin 2-oxidoreductase (CoA-propanoylating) (rxn14178_c0), EC 1.2.7.1, 1.2.7.2
   CoA + 2-Oxobutyrate + 2 Oxidizedferredoxin → CO2 + H+ + Propionyl-CoA + 2 Reducedferredoxin  (cytosol)
   Genes: JCPJNN_01740

Genes: JCPJNN_04250, JCPJNN_04245, JCPJNN_04265, JCPJNN_16075, JCPJNN_26755, JCPJNN_25815, JCPJNN_08825, JCPJNN_25330, JCPJNN_16720, JCPJNN_06325, JCPJNN_08285, JCPJNN_08880, JCPJNN_08885, JCPJNN_10035, JCPJNN_14400, JCPJNN_23580, JCPJNN_01740